A KEGG organism pathway
Organism: Pseudomonas sp. NS1(2017) (Prokaryotes > Bacteria > other Gammaproteobacteria > Pseudomonas)
The steps and any description are KEGG's general ones. This genome's genes are matched to them by orthology.
Only part of this genome's gene assignments is listed here.

Reaction sequence 1 (genes listed for only part of it):
Step 1: CO2 + D-Ribulose 1,5-bisphosphate => 3-Phospho-D-glycerate. Reaction R00024.
Step 2: 3-Phospho-D-glycerate => 3-Phospho-D-glyceroyl phosphate. ATP + 3-Phospho-D-glycerate <=> ADP + 3-Phospho-D-glyceroyl phosphate (R01512, EC 2.7.2.3). Catalysed by phosphoglycerate kinase: pgk (CI807_04175).
Step 3: 3-Phospho-D-glyceroyl phosphate => D-Glyceraldehyde 3-phosphate. D-Glyceraldehyde 3-phosphate + Orthophosphate + NAD+ <=> 3-Phospho-D-glyceroyl phosphate + NADH + H+ (R01061, EC 1.2.1.12). Catalysed by glyceraldehyde 3-phosphate dehydrogenase (phosphorylating): gap (CI807_14695), gap (CI807_31060).
Step 4: D-Glyceraldehyde 3-phosphate <=> Glycerone phosphate (R01015, EC 5.3.1.1). Catalysed by triosephosphate isomerase (TIM): CI807_01860.
Step 5: D-Glyceraldehyde 3-phosphate + Glycerone phosphate => D-Fructose 1,6-bisphosphate. D-Fructose 1,6-bisphosphate <=> Glycerone phosphate + D-Glyceraldehyde 3-phosphate (R01068, EC 4.1.2.13). Catalysed by fructose-bisphosphate aldolase, class II: fba (CI807_04160).
Step 6: D-Fructose 1,6-bisphosphate => D-Fructose 6-phosphate. D-Fructose 1,6-bisphosphate + H2O <=> D-Fructose 6-phosphate + Orthophosphate (R00762, EC 3.1.3.11). Catalysed by fructose-1,6-bisphosphatase I: CI807_08455.
Step 7: D-Fructose 6-phosphate + D-Glyceraldehyde 3-phosphate <=> D-Erythrose 4-phosphate + D-Xylulose 5-phosphate (R01067, EC 2.2.1.1). Catalysed by transketolase: tkt (CI807_04185), tkt (CI807_24525).
Step 8: D-Erythrose 4-phosphate + Glycerone phosphate => Sedoheptulose 1,7-bisphosphate. Sedoheptulose 1,7-bisphosphate <=> Glycerone phosphate + D-Erythrose 4-phosphate (R01829, EC 4.1.2.13). Catalysed by fructose-bisphosphate aldolase, class II: fba.
Step 9: From the product of step 7: D-Erythrose 4-phosphate + D-Fructose 6-phosphate => Sedoheptulose 7-phosphate + D-Glyceraldehyde 3-phosphate. Sedoheptulose 7-phosphate + D-Glyceraldehyde 3-phosphate <=> D-Erythrose 4-phosphate + D-Fructose 6-phosphate (R08575, EC 2.2.1.2). Catalysed by transaldolase: tal (CI807_14790), CI807_16975.
Step 10: From the product of step 8: Sedoheptulose 1,7-bisphosphate => Sedoheptulose 7-phosphate. Reaction R01845.
Step 11: Sedoheptulose 7-phosphate + D-Glyceraldehyde 3-phosphate <=> D-Ribose 5-phosphate + D-Xylulose 5-phosphate (R01641, EC 2.2.1.1). Catalysed by transketolase: tkt.
Step 12: D-Ribose 5-phosphate <=> D-Ribulose 5-phosphate (R01056, EC 5.3.1.6). Catalysed by ribose 5-phosphate isomerase A: CI807_04825; ribose 5-phosphate isomerase B: rpiB (CI807_24650).
Step 13: From the product of step 11: D-Xylulose 5-phosphate => D-Ribulose 5-phosphate. D-Ribulose 5-phosphate <=> D-Xylulose 5-phosphate (R01529, EC 5.1.3.1). Catalysed by ribulose-phosphate 3-epimerase: CI807_03315.
Step 14: D-Ribulose 5-phosphate => D-Ribulose 1,5-bisphosphate. Reaction R01523.

Reaction sequence 2 (genes listed for only part of it):
Step 1: Phosphoenolpyruvate => Oxaloacetate. Orthophosphate + Oxaloacetate <=> H2O + Phosphoenolpyruvate + CO2 (R00345, EC 4.1.1.31). Catalysed by phosphoenolpyruvate carboxylase: CI807_13065.
Step 2: Oxaloacetate <=> L-Aspartate. Reaction R00355.
Step 3: L-Aspartate <=> Oxaloacetate. Reaction R00355.
Step 4: Oxaloacetate => Phosphoenolpyruvate. ATP + Oxaloacetate <=> ADP + Phosphoenolpyruvate + CO2 (R00341, EC 4.1.1.49). Catalysed by phosphoenolpyruvate carboxykinase (ATP): CI807_07845.

Further reactions:
(S)-Malate <=> Pyruvate + CO2. (S)-Malate + NADP+ <=> Pyruvate + CO2 + NADPH + H+ (R00216, EC 1.1.1.40). Catalysed by malate dehydrogenase (oxaloacetate-decarboxylating)(NADP+): CI807_08725.

Name of this pathway: Carbon fixation in photosynthetic organisms - Pseudomonas sp. NS1(2017)
KEGG pathway psns00710
Class: Metabolism > Energy metabolism
